One subsystem of AGORA2 Escherichia coli DEC14A, a genome-scale metabolic model of Escherichia coli DEC14A, version 2.01: 3 reactions and 3 genes.

- 3-Hydroxy-OPC4-CoA + NAD+ <=> 3-Oxo-OPC4-CoA + H+ + NADH in the cytosol. 3-Hydroxy-OPC4-CoA :NAD+ Oxidoreductase, encoded by BE34_RS10655 or BE34_RS03480 or BE34_RS15080.
- 3-Hydroxy-OPC6-CoA + NAD+ <=> 3-Oxo-OPC6-CoA + H+ + NADH in the cytosol. 3-Hydroxy-OPC6-CoA:NAD+ Oxidoreductase, encoded by BE34_RS03480 or BE34_RS15080 or BE34_RS10655.
- 3-Hydroxy-OPC8-CoA + NAD+ <=> 3-Oxo-OPC8-CoA + H+ + NADH in the cytosol. 3-Hydroxy-OPC8-CoA:NAD+ Oxidoreductase, encoded by BE34_RS15080 or BE34_RS03480 or BE34_RS10655.

Genes: BE34_RS10655, BE34_RS03480, BE34_RS15080

Subsystem: Fatty acid biosynthesis